Model_iCZ946 (Fabian11lrg/CobraPy-Model-Photosynthesis): Cofactor recycling
Organism: an organism or community that the file does not name
4 reactions and 2 genes.

1. ferrocytochrome c recycle, chloroplast (CY_focytc(h))
   2 Ferricytochrome c + NADH ⇌ 2 Ferrocytochrome c + H+ + NAD+  (chloroplast)

2. ferrocytochrome b5 recycle, cytosol (CY_focytb5(c))
   2 Ferricytochrome b5 + NADH ⇌ 2 Ferrocytochrome b5 + H+ + NAD+  (cytoplasm)

3. electron transfer flavoprotein (ETF)
   Electron transfer flavoprotein oxidized + FADH2 → Electron transfer flavoprotein reduced + FAD  (mitochondrion)
   Genes: maker_Scaffold_1839-snap-gene-0.18

4. Electron transfer flavoprotein-ubiquinone oxidoreductase (ETFQO), EC 1.5.5.1
   Electron transfer flavoprotein reduced + Ubiquinone → Electron transfer flavoprotein oxidized + Ubiquinol  (mitochondrion)
   Genes: genemark_Scaffold_1016-abinit-gene-0.16